One subsystem of AGORA2 Escherichia coli TW00353, a genome-scale metabolic model of Escherichia coli TW00353, version 2.01: 3 reactions and 1 gene.

1. Myo-Inositol 1-Phosphatase, EC 3.1.3.25
   H2O + 1D-myo-inositol 1-phosphate(2-) => myo-inositol + phosphate  (cytosol)
   Genes: BD92_RS09750

2. Myo-Inositol 3-Phosphatase, EC 3.1.3.25
   H2O + 1D-myo-inositol 3-phosphate(2-) => myo-inositol + phosphate  (cytosol)
   Genes: BD92_RS09750

3. Myo-Inositol 4-Phosphatase, EC 3.1.3.25
   H2O + 1D-myo-inositol 4-phosphate(2-) => myo-inositol + phosphate  (cytosol)
   Genes: BD92_RS09750

Subsystem: Inositol phosphate metabolism